One subsystem of Draft network from reut st, a genome-scale metabolic model of Ralstonia pseudosolanacearum GMI1000: 18 reactions and 29 genes.
The model file names no subsystems; reactions are grouped by the subsystem or pathway that their identifiers have in BiGG, VMH, KEGG or MetaCyc, so a group may be only a fragment of its pathway.

1. hydroxymethylglutar yl-CoA lyase, EC 4.1.3.4
   S 3 Hydroxy 3 methylglutaryl CoA => Acetoacetate + Acetyl_CoA  (cytosol)
   Genes: (RSc0261) or (no_ortholog)

2. 3-oxoacid CoAtransferase, EC 2.8.3.5
   Acetoacetate + Succinyl_CoA <=> Succinate + Acetoacetyl_CoA  (cytosol)
   Genes: (RSc1570) or (RSc1571)

3. acetoacetyl-CoA reductase, EC 1.1.1.36
   Nicotinamide adenine dinucleotide phosphate + R 3 Hydroxybutanoyl CoA <=> H + Acetoacetyl_CoA + Nicotinamide adenine dinucleotide phosphate _reduced  (cytosol)
   Genes: (RSc1633) or (no_ortholog)

4. 3-hydroxybutyrate dehydrogenase, EC 1.1.1.30
   R 3 Hydroxybutanoate + Nicotinamide adenine dinucleotide <=> Acetoacetate + Nicotinamide adenine dinucleotide reduced + H  (cytosol)
   Genes: (RSc1572) or (no_ortholog)

5. acetoacetyl-CoA synthetase, EC 6.2.1.16
   ATP + Acetoacetate + Coenzyme_A => Diphosphate + AMP + Acetoacetyl_CoA + H  (cytosol)
   Genes: no_ortholog

6. acetyl-CoA: 4-hydroxybutanoate CoA transferase (two-step reaction, unclear reaction)
   Acetyl_CoA + 4 Hydroxybutanoic acid <=> Acetate + H2O + 3 Butenoyl CoA  (cytosol)
   Genes: NOGPR

7. polyhydroxyalkanoat e synthase, EC 2.3.1.-
   R 3 Hydroxybutanoyl CoA <=> Coenzyme_A + Poly beta hydroxybutyrate  (cytosol)
   Genes: (no_ortholog) or (RSc1631)

8. butyrate-CoA ligase/short-chain acyl-CoA synthetase, EC 6.2.1.2
   Butanoic_acid + ATP + Coenzyme_A => AMP + Diphosphate + Butanoyl_CoA  (cytosol)
   Genes: NOGPR

9. acetaldehyde dehydrogenase, EC 1.2.1.10
   Nicotinamide adenine dinucleotide + Coenzyme_A + Butanal => Butanoyl_CoA + Nicotinamide adenine dinucleotide reduced + H  (cytosol)
   Genes: (RSp0894) or (no_ortholog)

10. poly(3-hydroxybutyrate) depolymerase, EC 3.1.1.75
   Poly beta hydroxybutyrate + H2O <=> R 3 R 3 Hydroxybutanoyloxy butanoate + H + R 3 Hydroxybutanoyl n 2  (cytosol)
   Genes: (RSc1008) or (RSc2149) or (no_ortholog)

11. hydroxybutyratedimer hydrolase, EC 3.1.1.22
   R 3 R 3 Hydroxybutanoyloxy butanoate + H2O <=> H + 2 R 3 Hydroxybutanoate  (cytosol)
   Genes: RSc1334

12. malate decarboxylating oxidoreductase (decarboxylating), EC 1.1.1.83
   Nicotinamide adenine dinucleotide + 3 H + D_Malate => CO2 + Pyruvate + Nicotinamide adenine dinucleotide reduced  (cytosol)
   Genes: RSp1612

13. maleate isomerase, EC 5.2.1.1
   maleate <=> Fumarate  (cytosol)
   Genes: (RSc1822) or (no_ortholog)

14. 4-hydroxybutyrate dehydrogenase, EC 1.1.1.61
   4 Hydroxybutanoic acid + Nicotinamide adenine dinucleotide <=> Succinic_semialdehyde + Nicotinamide adenine dinucleotide reduced + H  (cytosol)
   Genes: RSc1771

15. 3-hydroxybutyryl-CoA dehydratase, EC 4.2.1.55
   R 3 Hydroxybutanoyl CoA <=> Crotonoyl_CoA + H2O  (cytosol)
   Genes: no_ortholog

16. acyl dehydratase, EC 4.2.1.-
   H2O + Glutaconyl 1 CoA <=> 2 Hydroxyglutaryl CoA  (cytosol)
   Genes: (RSc2043) or (RSc2042) or (no_ortholog) or (RSc2872)

17. aldehyde dehydrogenase (butanal, NAD), EC 1.1.1.-
   Nicotinamide adenine dinucleotide + Butanal + H2O => 2 H + Nicotinamide adenine dinucleotide reduced + 1_Butanol  (cytosol)
   Genes: (RSc0486) or (RSp0033) or (RSp1147) or (RSp0505) or (RSp1016) or (RSc1034) or (RSc0932) or (no_ortholog)

18. aldehyde dehydrogenase (NAD+), EC 1.2.1.3
   3 Butyn 1 al + H2O + Nicotinamide adenine dinucleotide => Nicotinamide adenine dinucleotide reduced + 2 H + 3_Butynoate  (cytosol)
   Genes: (RSp0226) or (RSp0827) or (RSc2350) or (RSc3128) or (no_ortholog)

Genes: NOGPR, RSc0261, no_ortholog, RSc1631, RSp0894, RSc1570, RSc1571, RSc1008, RSc2149, RSp1612, RSc1572, RSc1822, RSc1771, RSc1334, RSc1633, RSc2043, RSc2042, RSc2872, RSc0486, RSp0033, RSp1147, RSp0505, RSp1016, RSc1034, RSc0932, RSp0226, RSp0827, RSc2350, RSc3128

Subsystem: Butanoate metabolism